Fatty acid elongation (even-chain) in Homo sapiens
Subsystem of blankName (kaist-sbml/BtaSBML2964), a genome-scale metabolic model of Homo sapiens. It holds 20 reactions and 15 genes.

- H+ + malonyl-CoA + palmitoyl-CoA → 3-oxooctadecanoyl-CoA + CO2 + CoA in the cytosol. MAR02190 (EC 2.3.1.199), encoded by ELOVL5 or ELOVL6 or ELOVL4 or ELOVL7 or ELOVL3 or ELOVL2 or ELOVL1. PMID 16564093, 19505953, 17583696, 12032166, 11567032. KEGG R07758; MetaNetX MNXR124433.
- 3-oxooctadecanoyl-CoA + H+ + NADPH → 3-hydroxyoctadecanoyl-CoA + NADP+ in the cytosol. 3-hydroxyoctadecanoyl-CoA:NADP+ oxidoreductase (EC 1.1.1.330), encoded by HSD17B12. PMID 10479480, 12482854. Rhea 35301, 35299; KEGG R07759; MetaNetX MNXR103465.
- 3-hydroxyoctadecanoyl-CoA → (2E)-octadecenoyl-CoA + H2O in the cytosol. MAR02193 (EC 4.2.1.134), encoded by HIGD2A or HACD1 or HACD3 or HACD2 or HACD4. PMID 16564093, 4379659. Rhea 35348, 35347; KEGG R07760.
- (2E)-octadecenoyl-CoA + H+ + NADPH → NADP+ + stearoyl-CoA in the cytosol. octadecanoyl-CoA:NADP+ trans-2-oxidoreductase (EC 1.3.1.93), encoded by TECR or TECRL. PMID 12482854, 10479480. KEGG R07761; MetaNetX MNXR97895.
- H+ + malonyl-CoA + stearoyl-CoA → 3-oxoeicosanoyl-CoA + CO2 + CoA in the cytosol. MAR02201 (EC 2.3.1.199), encoded by ELOVL5 or ELOVL6 or ELOVL4 or ELOVL7 or ELOVL3 or ELOVL2 or ELOVL1. PMID 10479480. MetaNetX MNXR103450.
- 3-oxoeicosanoyl-CoA + H+ + NADPH → 3-hydroxyeicosanoyl-CoA + NADP+ in the cytosol. MAR02202 (EC 1.1.1.330), encoded by HSD17B12. PMID 10479480. MetaNetX MNXR103451.
- 3-hydroxyeicosanoyl-CoA → (2E)-eicosenoyl-CoA + H2O in the cytosol. MAR02203 (EC 4.2.1.134), encoded by HIGD2A or HACD1 or HACD3 or HACD2 or HACD4. PMID 10479480. MetaNetX MNXR103452.
- (2E)-eicosenoyl-CoA + H+ + NADPH → eicosanoyl-CoA + NADP+ in the cytosol. MAR02204 (EC 1.3.1.93), encoded by TECR or TECRL. PMID 10479480. Rhea 39180, 39179; MetaNetX MNXR103453.
- eicosanoyl-CoA + H+ + malonyl-CoA → 3-oxodocosanoyl-CoA + CO2 + CoA in the cytosol. MAR02205 (EC 2.3.1.199), encoded by ELOVL5 or ELOVL6 or ELOVL4 or ELOVL7 or ELOVL3 or ELOVL2 or ELOVL1. PMID 10479480, 19826053. Rhea 35328, 35327; MetaNetX MNXR103454.
- 3-oxodocosanoyl-CoA + H+ + NADPH → 3-hydroxydocosanoyl-CoA + NADP+ in the cytosol. MAR02208 (EC 1.1.1.330), encoded by HSD17B12. PMID 10479480. Rhea 35345, 35343; MetaNetX MNXR103455.
- 3-hydroxydocosanoyl-CoA → (2E)-docosenoyl-CoA + H2O in the cytosol. MAR02209 (EC 4.2.1.134), encoded by HIGD2A or HACD1 or HACD3 or HACD2 or HACD4. PMID 10479480. MetaNetX MNXR103456.
- (2E)-docosenoyl-CoA + H+ + NADPH → docosanoyl-CoA + NADP+ in the cytosol. MAR02210 (EC 1.3.1.93), encoded by TECR or TECRL. PMID 10479480. Rhea 39192, 39191; MetaNetX MNXR103457.
- docosanoyl-CoA + H+ + malonyl-CoA → 3-oxotetracosanoyl-CoA + CO2 + CoA in the cytosol. MAR02211 (EC 2.3.1.199), encoded by ELOVL5 or ELOVL6 or ELOVL4 or ELOVL7 or ELOVL3 or ELOVL2 or ELOVL1. PMID 10479480. Rhea 36508, 36507; MetaNetX MNXR103458.
- 3-oxotetracosanoyl-CoA + H+ + NADPH → 3-hydroxytetracosanoyl-CoA + NADP+ in the cytosol. MAR02212 (EC 1.1.1.330), encoded by HSD17B12. PMID 10479480. MetaNetX MNXR103459.
- 3-hydroxytetracosanoyl-CoA → (2E)-tetracosenoyl-CoA + H2O in the cytosol. MAR02213 (EC 4.2.1.134), encoded by HIGD2A or HACD1 or HACD3 or HACD2 or HACD4. PMID 10479480. MetaNetX MNXR103460.
- (2E)-tetracosenoyl-CoA + H+ + NADPH → NADP+ + tetracosanoyl-CoA in the cytosol. MAR02214 (EC 1.3.1.93), encoded by TECR or TECRL. PMID 10479480. Rhea 39204, 39203; MetaNetX MNXR103461.
- H+ + malonyl-CoA + tetracosanoyl-CoA → 3-oxohexacosanoyl-CoA + CO2 + CoA in the cytosol. MAR02215 (EC 2.3.1.199), encoded by ELOVL5 or ELOVL6 or ELOVL4 or ELOVL7 or ELOVL3 or ELOVL2 or ELOVL1. PMID 18728184, 16036915. Rhea 36516, 36515.
- 3-oxohexacosanoyl-CoA + H+ + NADPH → 3-hydroxyhexacosanoyl-CoA + NADP+ in the cytosol. MAR02217 (EC 1.1.1.330), encoded by HSD17B12.
- 3-hydroxyhexacosanoyl-CoA → (2E)-hexacosenoyl-CoA + H2O in the cytosol. MAR02218 (EC 4.2.1.134), encoded by HIGD2A or HACD1 or HACD3 or HACD2 or HACD4.
- (2E)-hexacosenoyl-CoA + H+ + NADPH → hexacosanoyl-CoA + NADP+ in the cytosol. MAR02219 (EC 1.3.1.93), encoded by TECR or TECRL. Rhea 39216, 39215.